Pathway: Fatty acid metabolism - Bacillus cereus NC7401
KEGG pathway bnc01212
Organism: Bacillus cereus NC7401 (Prokaryotes > Bacteria > Bacilli > Bacillus)
Derived from the reference map by orthology, which does not show that the pathway is active here.
Class: Pathway map

Fatty acid biosynthesis, elongation (module M00083, complete in this genome):
1. Acetyl-[acyl-carrier protein] + Malonyl-[acyl-carrier protein] => Acetoacetyl-[acp]. Acetyl-[acyl-carrier protein] + Malonyl-[acyl-carrier protein] <=> Acetoacetyl-[acp] + CO2 + Acyl-carrier protein (R04355, EC 2.3.1.179). Catalysed by 3-oxoacyl-[acyl-carrier-protein] synthase II: BCN_1153.
2. Acetoacetyl-[acp] => (3R)-3-Hydroxybutanoyl-[acyl-carrier protein]. (3R)-3-Hydroxybutanoyl-[acyl-carrier protein] + NADP+ <=> Acetoacetyl-[acp] + NADPH + H+ (R04533, EC 1.1.1.100). Catalysed by 3-oxoacyl-[acyl-carrier protein] reductase: BCN_0171, BCN_3037, BCN_3156, BCN_3210, BCN_3365, BCN_3614, BCN_3680, BCN_4527.
3. (3R)-3-Hydroxybutanoyl-[acyl-carrier protein] => But-2-enoyl-[acyl-carrier protein]. (3R)-3-Hydroxybutanoyl-[acyl-carrier protein] <=> But-2-enoyl-[acyl-carrier protein] + H2O (R04428, EC 4.2.1.59). Catalysed by 3-hydroxyacyl-[acyl-carrier-protein] dehydratase: BCN_2759, BCN_5206.
4. But-2-enoyl-[acyl-carrier protein] => Butyryl-[acp]. Butyryl-[acp] + NAD+ <=> But-2-enoyl-[acyl-carrier protein] + NADH + H+ (R04429, EC 1.3.1.9). Catalysed by enoyl-[acyl-carrier protein] reductase I: BCN_1197. Alternatively: Butyryl-[acp] + NADP+ <=> But-2-enoyl-[acyl-carrier protein] + NADPH + H+ (R04430, EC 1.3.1.10). Catalysed by enoyl-[acyl-carrier protein] reductase I: BCN_1197.
5. Butyryl-[acp] + Malonyl-[acyl-carrier protein] => 3-Oxohexanoyl-[acp]. Butyryl-[acp] + Malonyl-[acyl-carrier protein] <=> 3-Oxohexanoyl-[acp] + CO2 + Acyl-carrier protein (R04952, EC 2.3.1.179). Catalysed by 3-oxoacyl-[acyl-carrier-protein] synthase II: BCN_1153.
6. 3-Oxohexanoyl-[acp] => (3R)-3-Hydroxyhexanoyl-[acyl-carrier protein]. (3R)-3-Hydroxyhexanoyl-[acyl-carrier protein] + NADP+ <=> 3-Oxohexanoyl-[acp] + NADPH + H+ (R04953, EC 1.1.1.100). Catalysed by 3-oxoacyl-[acyl-carrier protein] reductase: BCN_0171, BCN_3037, BCN_3156, BCN_3210, BCN_3365, BCN_3614, BCN_3680, BCN_4527.
7. (3R)-3-Hydroxyhexanoyl-[acyl-carrier protein] => trans-Hex-2-enoyl-[acp]. (3R)-3-Hydroxyhexanoyl-[acyl-carrier protein] <=> trans-Hex-2-enoyl-[acp] + H2O (R04954, EC 4.2.1.59). Catalysed by 3-hydroxyacyl-[acyl-carrier-protein] dehydratase: BCN_2759, BCN_5206.
8. trans-Hex-2-enoyl-[acp] => Hexanoyl-[acp]. Hexanoyl-[acp] + NAD+ <=> trans-Hex-2-enoyl-[acp] + NADH + H+ (R04955, EC 1.3.1.9). Catalysed by enoyl-[acyl-carrier protein] reductase I: BCN_1197. Alternatively: Hexanoyl-[acp] + NADP+ <=> trans-Hex-2-enoyl-[acp] + NADPH + H+ (R04956, EC 1.3.1.10). Catalysed by enoyl-[acyl-carrier protein] reductase I: BCN_1197.
9. Hexanoyl-[acp] + Malonyl-[acyl-carrier protein] => 3-Oxooctanoyl-[acp]. Hexanoyl-[acp] + Malonyl-[acyl-carrier protein] <=> 3-Oxooctanoyl-[acp] + CO2 + Acyl-carrier protein (R04957, EC 2.3.1.179). Catalysed by 3-oxoacyl-[acyl-carrier-protein] synthase II: BCN_1153.
10. 3-Oxooctanoyl-[acp] => (3R)-3-Hydroxyoctanoyl-[acyl-carrier protein]. (3R)-3-Hydroxyoctanoyl-[acyl-carrier protein] + NADP+ <=> 3-Oxooctanoyl-[acp] + NADPH + H+ (R04536, EC 1.1.1.100). Catalysed by 3-oxoacyl-[acyl-carrier protein] reductase: BCN_0171, BCN_3037, BCN_3156, BCN_3210, BCN_3365, BCN_3614, BCN_3680, BCN_4527.
11. (3R)-3-Hydroxyoctanoyl-[acyl-carrier protein] => trans-Oct-2-enoyl-[acp]. (3R)-3-Hydroxyoctanoyl-[acyl-carrier protein] <=> trans-Oct-2-enoyl-[acp] + H2O (R04537, EC 4.2.1.59). Catalysed by 3-hydroxyacyl-[acyl-carrier-protein] dehydratase: BCN_2759, BCN_5206.
12. trans-Oct-2-enoyl-[acp] => Octanoyl-[acp]. Octanoyl-[acp] + NAD+ <=> trans-Oct-2-enoyl-[acp] + NADH + H+ (R04958, EC 1.3.1.9). Catalysed by enoyl-[acyl-carrier protein] reductase I: BCN_1197. Alternatively: Octanoyl-[acp] + NADP+ <=> trans-Oct-2-enoyl-[acp] + NADPH + H+ (R04959, EC 1.3.1.10). Catalysed by enoyl-[acyl-carrier protein] reductase I: BCN_1197.
13. Octanoyl-[acp] + Malonyl-[acyl-carrier protein] => 3-Oxodecanoyl-[acp]. Octanoyl-[acp] + Malonyl-[acyl-carrier protein] <=> 3-Oxodecanoyl-[acp] + CO2 + Acyl-carrier protein (R04960, EC 2.3.1.179). Catalysed by 3-oxoacyl-[acyl-carrier-protein] synthase II: BCN_1153.
14. 3-Oxodecanoyl-[acp] => (3R)-3-Hydroxydecanoyl-[acyl-carrier protein]. (3R)-3-Hydroxydecanoyl-[acyl-carrier protein] + NADP+ <=> 3-Oxodecanoyl-[acp] + NADPH (R04534, EC 1.1.1.100). Catalysed by 3-oxoacyl-[acyl-carrier protein] reductase: BCN_0171, BCN_3037, BCN_3156, BCN_3210, BCN_3365, BCN_3614, BCN_3680, BCN_4527.
15. (3R)-3-Hydroxydecanoyl-[acyl-carrier protein] => trans-Dec-2-enoyl-[acp]. (3R)-3-Hydroxydecanoyl-[acyl-carrier protein] <=> trans-Dec-2-enoyl-[acp] + H2O (R04535, EC 4.2.1.59). Catalysed by 3-hydroxyacyl-[acyl-carrier-protein] dehydratase: BCN_2759, BCN_5206.
16. trans-Dec-2-enoyl-[acp] => Decanoyl-[acp]. Decanoyl-[acp] + NAD+ <=> trans-Dec-2-enoyl-[acp] + NADH + H+ (R04961, EC 1.3.1.9). Catalysed by enoyl-[acyl-carrier protein] reductase I: BCN_1197. Alternatively: Decanoyl-[acp] + NADP+ <=> trans-Dec-2-enoyl-[acp] + NADPH + H+ (R04962, EC 1.3.1.10). Catalysed by enoyl-[acyl-carrier protein] reductase I: BCN_1197.
17. Decanoyl-[acp] + Malonyl-[acyl-carrier protein] => 3-Oxododecanoyl-[acp]. Decanoyl-[acp] + Malonyl-[acyl-carrier protein] <=> 3-Oxododecanoyl-[acp] + CO2 + Acyl-carrier protein (R04963, EC 2.3.1.179). Catalysed by 3-oxoacyl-[acyl-carrier-protein] synthase II: BCN_1153.
18. 3-Oxododecanoyl-[acp] => (3R)-3-Hydroxydodecanoyl-[acyl-carrier protein]. (3R)-3-Hydroxydodecanoyl-[acyl-carrier protein] + NADP+ <=> 3-Oxododecanoyl-[acp] + NADPH + H+ (R04964, EC 1.1.1.100). Catalysed by 3-oxoacyl-[acyl-carrier protein] reductase: BCN_0171, BCN_3037, BCN_3156, BCN_3210, BCN_3365, BCN_3614, BCN_3680, BCN_4527.
19. (3R)-3-Hydroxydodecanoyl-[acyl-carrier protein] => trans-Dodec-2-enoyl-[acp]. (3R)-3-Hydroxydodecanoyl-[acyl-carrier protein] <=> trans-Dodec-2-enoyl-[acp] + H2O (R04965, EC 4.2.1.59). Catalysed by 3-hydroxyacyl-[acyl-carrier-protein] dehydratase: BCN_2759, BCN_5206.
20. trans-Dodec-2-enoyl-[acp] => Dodecanoyl-[acyl-carrier protein]. Dodecanoyl-[acyl-carrier protein] + NAD+ <=> trans-Dodec-2-enoyl-[acp] + NADH + H+ (R04724, EC 1.3.1.9). Catalysed by enoyl-[acyl-carrier protein] reductase I: BCN_1197. Alternatively: Dodecanoyl-[acyl-carrier protein] + NADP+ <=> trans-Dodec-2-enoyl-[acp] + NADPH + H+ (R04725, EC 1.3.1.10). Catalysed by enoyl-[acyl-carrier protein] reductase I: BCN_1197.
21. Dodecanoyl-[acyl-carrier protein] + Malonyl-[acyl-carrier protein] => 3-Oxotetradecanoyl-[acp]. Dodecanoyl-[acyl-carrier protein] + Malonyl-[acyl-carrier protein] <=> 3-Oxotetradecanoyl-[acp] + CO2 + Acyl-carrier protein (R04726, EC 2.3.1.179). Catalysed by 3-oxoacyl-[acyl-carrier-protein] synthase II: BCN_1153.
22. 3-Oxotetradecanoyl-[acp] => (3R)-3-Hydroxytetradecanoyl-[acyl-carrier protein]. (3R)-3-Hydroxytetradecanoyl-[acyl-carrier protein] + NADP+ <=> 3-Oxotetradecanoyl-[acp] + NADPH + H+ (R04566, EC 1.1.1.100). Catalysed by 3-oxoacyl-[acyl-carrier protein] reductase: BCN_0171, BCN_3037, BCN_3156, BCN_3210, BCN_3365, BCN_3614, BCN_3680, BCN_4527.
23. (3R)-3-Hydroxytetradecanoyl-[acyl-carrier protein] => trans-Tetradec-2-enoyl-[acp]. (3R)-3-Hydroxytetradecanoyl-[acyl-carrier protein] <=> trans-Tetradec-2-enoyl-[acp] + H2O (R04568, EC 4.2.1.59). Catalysed by 3-hydroxyacyl-[acyl-carrier-protein] dehydratase: BCN_2759, BCN_5206.
24. trans-Tetradec-2-enoyl-[acp] => Tetradecanoyl-[acp]. Tetradecanoyl-[acp] + NAD+ <=> trans-Tetradec-2-enoyl-[acp] + NADH + H+ (R04966, EC 1.3.1.9). Catalysed by enoyl-[acyl-carrier protein] reductase I: BCN_1197. Alternatively: Tetradecanoyl-[acp] + NADP+ <=> trans-Tetradec-2-enoyl-[acp] + NADPH + H+ (R04967, EC 1.3.1.10). Catalysed by enoyl-[acyl-carrier protein] reductase I: BCN_1197.
25. Tetradecanoyl-[acp] + Malonyl-[acyl-carrier protein] => 3-Oxohexadecanoyl-[acp]. Tetradecanoyl-[acp] + Malonyl-[acyl-carrier protein] <=> 3-Oxohexadecanoyl-[acp] + CO2 + Acyl-carrier protein (R04968, EC 2.3.1.179). Catalysed by 3-oxoacyl-[acyl-carrier-protein] synthase II: BCN_1153.
26. 3-Oxohexadecanoyl-[acp] => (3R)-3-Hydroxypalmitoyl-[acyl-carrier protein]. (3R)-3-Hydroxypalmitoyl-[acyl-carrier protein] + NADP+ <=> 3-Oxohexadecanoyl-[acp] + NADPH + H+ (R04543, EC 1.1.1.100). Catalysed by 3-oxoacyl-[acyl-carrier protein] reductase: BCN_0171, BCN_3037, BCN_3156, BCN_3210, BCN_3365, BCN_3614, BCN_3680, BCN_4527.
27. (3R)-3-Hydroxypalmitoyl-[acyl-carrier protein] => trans-Hexadec-2-enoyl-[acp]. (3R)-3-Hydroxypalmitoyl-[acyl-carrier protein] <=> trans-Hexadec-2-enoyl-[acp] + H2O (R04544, EC 4.2.1.59). Catalysed by 3-hydroxyacyl-[acyl-carrier-protein] dehydratase: BCN_2759, BCN_5206.
28. trans-Hexadec-2-enoyl-[acp] => Hexadecanoyl-[acp]. Hexadecanoyl-[acp] + NAD+ <=> trans-Hexadec-2-enoyl-[acp] + NADH + H+ (R04969, EC 1.3.1.9). Catalysed by enoyl-[acyl-carrier protein] reductase I: BCN_1197. Alternatively: Hexadecanoyl-[acp] + NADP+ <=> trans-Hexadec-2-enoyl-[acp] + NADPH + H+ (R04970, EC 1.3.1.10). Catalysed by enoyl-[acyl-carrier protein] reductase I: BCN_1197.

Fatty acid biosynthesis, initiation (module M00082, complete in this genome):
1. Acetyl-CoA => Malonyl-CoA. ATP + Acetyl-CoA + HCO3- <=> ADP + Orthophosphate + Malonyl-CoA (R00742, EC 6.4.1.2). Catalysed by acetyl-CoA carboxylase, biotin carboxylase subunit: BCN_2421, BCN_4097; acetyl-CoA carboxylase carboxyl transferase subunit alpha: BCN_4502; acetyl-CoA carboxylase carboxyl transferase subunit beta: BCN_4503; acetyl-CoA carboxylase biotin carboxyl carrier protein: BCN_2422, BCN_4098.
2. Malonyl-CoA => Malonyl-[acyl-carrier protein]. Malonyl-CoA + Acyl-carrier protein <=> CoA + Malonyl-[acyl-carrier protein] (R01626, EC 2.3.1.39). Catalysed by [acyl-carrier-protein] S-malonyltransferase: BCN_3681.
3. From the substrate of step 1: Acetyl-CoA => Acetyl-[acyl-carrier protein]. Reaction R01624. No gene is listed for this step.
4. Acetyl-[acyl-carrier protein] + Malonyl-[acyl-carrier protein] => Acetoacetyl-[acp]. Reaction R04355 (BCN_1153), as in step 1 of module M00083.
- Alternative to steps 3-4: Acetyl-CoA + Malonyl-[acyl-carrier protein] => Acetoacetyl-[acp]. Acetyl-CoA + Malonyl-[acyl-carrier protein] <=> Acetoacetyl-[acp] + CoA + CO2 (R10707, EC 2.3.1.180). Catalysed by 3-oxoacyl-[acyl-carrier-protein] synthase III: BCN_1152, BCN_1758.

beta-Oxidation (module M00087, partly present):
1. Palmitoyl-CoA => trans-Hexadec-2-enoyl-CoA. Reaction R01279. No gene is listed for this step.
2. trans-Hexadec-2-enoyl-CoA <=> (S)-3-Hydroxyhexadecanoyl-CoA. (S)-3-Hydroxyhexadecanoyl-CoA <=> trans-Hexadec-2-enoyl-CoA + H2O (R04738, EC 4.2.1.17). Catalysed by enoyl-CoA hydratase: BCN_4427.
3. (S)-3-Hydroxyhexadecanoyl-CoA <=> 3-Oxopalmitoyl-CoA. (S)-3-Hydroxyhexadecanoyl-CoA + NAD+ <=> 3-Oxopalmitoyl-CoA + NADH + H+ (R04737, EC 1.1.1.35). Catalysed by 3-hydroxyacyl-CoA dehydrogenase: BCN_4905.
4. 3-Oxopalmitoyl-CoA <=> Tetradecanoyl-CoA + Acetyl-CoA. Tetradecanoyl-CoA + Acetyl-CoA <=> CoA + 3-Oxopalmitoyl-CoA (R03991, EC 2.3.1.16). Catalysed by acetyl-CoA acyltransferase: BCN_4904.
5. Tetradecanoyl-CoA => trans-Tetradec-2-enoyl-CoA. Reaction R03990. No gene is listed for this step.
6. trans-Tetradec-2-enoyl-CoA <=> (S)-3-Hydroxytetradecanoyl-CoA. (S)-3-Hydroxytetradecanoyl-CoA <=> trans-Tetradec-2-enoyl-CoA + H2O (R04740, EC 4.2.1.17). Catalysed by enoyl-CoA hydratase: BCN_4427.
7. (S)-3-Hydroxytetradecanoyl-CoA <=> 3-Oxotetradecanoyl-CoA. (S)-3-Hydroxytetradecanoyl-CoA + NAD+ <=> 3-Oxotetradecanoyl-CoA + NADH (R04739, EC 1.1.1.35). Catalysed by 3-hydroxyacyl-CoA dehydrogenase: BCN_4905.
8. 3-Oxotetradecanoyl-CoA <=> Lauroyl-CoA + Acetyl-CoA. Lauroyl-CoA + Acetyl-CoA <=> CoA + 3-Oxotetradecanoyl-CoA (R03858, EC 2.3.1.16). Catalysed by acetyl-CoA acyltransferase: BCN_4904.
9. Lauroyl-CoA => 2-trans-Dodecenoyl-CoA. Reaction R03857. No gene is listed for this step.
10. 2-trans-Dodecenoyl-CoA <=> (S)-3-Hydroxydodecanoyl-CoA. (S)-3-Hydroxydodecanoyl-CoA <=> 2-trans-Dodecenoyl-CoA + H2O (R04170, EC 4.2.1.17). Catalysed by enoyl-CoA hydratase: BCN_4427.
11. (S)-3-Hydroxydodecanoyl-CoA <=> 3-Oxododecanoyl-CoA. (S)-3-Hydroxydodecanoyl-CoA + NAD+ <=> 3-Oxododecanoyl-CoA + NADH + H+ (R04741, EC 1.1.1.35). Catalysed by 3-hydroxyacyl-CoA dehydrogenase: BCN_4905.
12. 3-Oxododecanoyl-CoA <=> Decanoyl-CoA + Acetyl-CoA. Decanoyl-CoA + Acetyl-CoA <=> CoA + 3-Oxododecanoyl-CoA (R04742, EC 2.3.1.16). Catalysed by acetyl-CoA acyltransferase: BCN_4904.
13. Decanoyl-CoA => trans-Dec-2-enoyl-CoA. Reaction R04754. No gene is listed for this step.
14. trans-Dec-2-enoyl-CoA <=> (S)-Hydroxydecanoyl-CoA. (S)-Hydroxydecanoyl-CoA <=> trans-Dec-2-enoyl-CoA + H2O (R04744, EC 4.2.1.17). Catalysed by enoyl-CoA hydratase: BCN_4427.
15. (S)-Hydroxydecanoyl-CoA <=> 3-Oxodecanoyl-CoA. (S)-Hydroxydecanoyl-CoA + NAD+ <=> 3-Oxodecanoyl-CoA + NADH + H+ (R04743, EC 1.1.1.35). Catalysed by 3-hydroxyacyl-CoA dehydrogenase: BCN_4905.
16. 3-Oxodecanoyl-CoA <=> Octanoyl-CoA + Acetyl-CoA. Octanoyl-CoA + Acetyl-CoA <=> CoA + 3-Oxodecanoyl-CoA (R03778, EC 2.3.1.16). Catalysed by acetyl-CoA acyltransferase: BCN_4904.
17. Octanoyl-CoA => trans-Oct-2-enoyl-CoA. Reaction R03777. No gene is listed for this step.
18. trans-Oct-2-enoyl-CoA <=> (S)-3-Hydroxyoctanoyl-CoA. (S)-3-Hydroxyoctanoyl-CoA <=> trans-Oct-2-enoyl-CoA + H2O (R04746, EC 4.2.1.17). Catalysed by enoyl-CoA hydratase: BCN_4427.
19. (S)-3-Hydroxyoctanoyl-CoA <=> 3-Oxooctanoyl-CoA. (S)-3-Hydroxyoctanoyl-CoA + NAD+ <=> 3-Oxooctanoyl-CoA + NADH + H+ (R04745, EC 1.1.1.35). Catalysed by 3-hydroxyacyl-CoA dehydrogenase: BCN_4905.
20. 3-Oxooctanoyl-CoA <=> Hexanoyl-CoA + Acetyl-CoA. Hexanoyl-CoA + Acetyl-CoA <=> CoA + 3-Oxooctanoyl-CoA (R04747, EC 2.3.1.16). Catalysed by acetyl-CoA acyltransferase: BCN_4904.
21. Hexanoyl-CoA => trans-Hex-2-enoyl-CoA. Hexanoyl-CoA + FAD <=> trans-Hex-2-enoyl-CoA + FADH2 (R04751, EC 1.3.8.1). Catalysed by butyryl-CoA dehydrogenase: BCN_5271.
22. trans-Hex-2-enoyl-CoA <=> (S)-Hydroxyhexanoyl-CoA. Reaction R04749. No gene is listed for this step.
23. (S)-Hydroxyhexanoyl-CoA <=> 3-Oxohexanoyl-CoA. (S)-Hydroxyhexanoyl-CoA + NAD+ <=> 3-Oxohexanoyl-CoA + NADH + H+ (R04748, EC 1.1.1.35). Catalysed by 3-hydroxyacyl-CoA dehydrogenase: BCN_4905.
24. 3-Oxohexanoyl-CoA <=> Butanoyl-CoA + Acetyl-CoA. Acetyl-CoA + Butanoyl-CoA <=> CoA + 3-Oxohexanoyl-CoA (R01177, EC 2.3.1.16, 2.3.1.9). Catalysed by acetyl-CoA C-acetyltransferase: BCN_3441, BCN_3930, BCN_5274; acetyl-CoA acyltransferase: BCN_4904.
25. Butanoyl-CoA <=> Crotonoyl-CoA. Butanoyl-CoA + FAD <=> FADH2 + Crotonoyl-CoA (R01175, EC 1.3.8.1). Catalysed by butyryl-CoA dehydrogenase: BCN_5271.
26. Crotonoyl-CoA <=> (S)-3-Hydroxybutanoyl-CoA. (S)-3-Hydroxybutanoyl-CoA <=> Crotonoyl-CoA + H2O (R03026, EC 4.2.1.17). Catalysed by enoyl-CoA hydratase: BCN_4427.
27. (S)-3-Hydroxybutanoyl-CoA <=> Acetoacetyl-CoA. (S)-3-Hydroxybutanoyl-CoA + NAD+ <=> Acetoacetyl-CoA + NADH + H+ (R01975, EC 1.1.1.35). Catalysed by 3-hydroxyacyl-CoA dehydrogenase: BCN_4905.
28. Acetoacetyl-CoA <=> Acetyl-CoA. 2 Acetyl-CoA <=> CoA + Acetoacetyl-CoA (R00238, EC 2.3.1.16, 2.3.1.9). Catalysed by acetyl-CoA C-acetyltransferase: BCN_3441, BCN_3930, BCN_5274; acetyl-CoA acyltransferase: BCN_4904.

Further reactions:
- Hexadecanoic acid => Palmitoyl-CoA. ATP + Hexadecanoic acid + CoA <=> AMP + Palmitoyl-CoA + Diphosphate (R01280, EC 6.2.1.3). Catalysed by long-chain-fatty-acid---CoA ligase: BCN_1067, BCN_4429.
- Hexadecanoyl-[acp] => 3-Oxostearoyl-[acp]. Hexadecanoyl-[acp] + Malonyl-[acyl-carrier protein] <=> 3-Oxostearoyl-[acp] + Acyl-carrier protein + CO2 (R07762, EC 2.3.1.179). Catalysed by 3-oxoacyl-[acyl-carrier-protein] synthase II: BCN_1153.
- 3-Oxostearoyl-[acp] => (3R)-3-Hydroxyoctadecanoyl-[acyl-carrier protein]. 3-Oxostearoyl-[acp] + NADPH + H+ <=> (3R)-3-Hydroxyoctadecanoyl-[acyl-carrier protein] + NADP+ (R07763, EC 1.1.1.100). Catalysed by 3-oxoacyl-[acyl-carrier protein] reductase: BCN_0171, BCN_3037, BCN_3156, BCN_3210, BCN_3365, BCN_3614, BCN_3680, BCN_4527.
- (3R)-3-Hydroxyoctadecanoyl-[acyl-carrier protein] => (2E)-Octadecenoyl-[acp]. (3R)-3-Hydroxyoctadecanoyl-[acyl-carrier protein] <=> (2E)-Octadecenoyl-[acp] + H2O (R07764, EC 2.3.1.-, 4.2.1.-). Catalysed by 3-hydroxyacyl-[acyl-carrier-protein] dehydratase: BCN_2759, BCN_5206.
- (2E)-Octadecenoyl-[acp] => Octadecanoyl-[acyl-carrier protein]. (2E)-Octadecenoyl-[acp] + NADH + H+ <=> Octadecanoyl-[acyl-carrier protein] + NAD+ (R07765, EC 1.3.1.9). Catalysed by enoyl-[acyl-carrier protein] reductase I: BCN_1197.

Modules complete in this genome:
- beta-Oxidation, acyl-CoA synthesis (M00086)
- Fatty acid biosynthesis, initiation (M00082)
- Fatty acid biosynthesis, elongation (M00083)
